AGORA2 Bacteroides fragilis YCH46: Biotin metabolism
Organism: Bacteroides fragilis YCH46
17 reactions and 12 genes.

reaction | equation | compartment | EC | gene rule | PMID
8-amino-7-oxononanoate synthase | L-alanine + proton + Pimeloyl-CoA <-> 8-Amino-7-oxononanoate + Carbon dioxide + Coenzyme A | cytosol | 2.3.1.47 | - | -
adenosylmethionine-8-amino-7-oxononanoate transaminase | 8-Amino-7-oxononanoate + S-Adenosyl-L-methionine <-> S-Adenosyl-4-methylthio-2-oxobutanoate + 7,8-Diaminononanoate | cytosol | 2.6.1.62 | 295405.11.1560.peg | -
dethiobiotin synthase | ATP + Carbon dioxide + 7,8-Diaminononanoate -> ADP + Dethiobiotin + 3 proton + hydrogenphosphate | cytosol | 6.3.3.3 | 295405.11.1557.peg | -
Biotin synthase | S-Adenosyl-L-methionine + Dethiobiotin + Sulfur -> Biotin + 5-Deoxyadenosine + proton + L-methionine | cytosol | 2.8.1.6 | 295405.11.1560.peg | -
8-amino-7-oxononanoate synthase (pimeloyl-ACP) | L-alanine + proton + Pimeloyl-ACP <-> 8-Amino-7-oxononanoate + acyl carrier protein + Carbon dioxide | cytosol | 2.3.1.47 | 6666666.58861.peg.1476 or 6666666.58861.peg.1562 or 6666666.58861.peg.2221 | -
biotin-[acetyl-CoA-carboxylase] ligase, irreversible | Biotinyl-5-AMP + Diphosphate -> ATP + Biotin + proton | cytosol | 6.2.1.11, 6.3.4.9, 6.3.4.10, 6.3.4.11, 6.3.4.15 | 6666666.58861.peg.758 | -
biotin-carboxyl-carrier-protein:carbon-dioxide ligase (ADP-forming) | Holocarboxylase (biotin covalent bound to Lys residue of apoC) + ATP + Bicarbonate -> ADP + Carboxybiotin-carboxyl-carrier protein + proton + hydrogenphosphate | cytosol | - | (6666666.58861.peg.3649 or 6666666.58861.peg.1674) and (6666666.58861.peg.3648 or 6666666.58861.peg.1673) and 6666666.58861.peg.758 | -
Malonyl-CoA methyltransferase BioC | S-Adenosyl-L-methionine + Malonyl-CoA -> S-Adenosyl-L-homocysteine + Malonyl-CoA methyl ester | cytosol | 2.1.1.197 | 295405.11.1558_2.peg | -
Malonyl-CoA condensation catalyzed by FabH | proton + Malonyl-[acyl-carrier protein] + Malonyl-CoA methyl ester -> 3-ketoglutaryl-ACP methyl ester + Carbon dioxide + Coenzyme A | cytosol | - | 6666666.58861.peg.1561 | -
3-ketoacyl-ACP-reductase (FabG) | 3-ketoglutaryl-ACP methyl ester + proton + Nicotinamide adenine dinucleotide phosphate - reduced -> 3-hydroxyglutaryl-ACP methyl ester + Nicotinamide adenine dinucleotide phosphate | cytosol | - | 6666666.58861.peg.1561 | -
3-hydroxyacyl-ACP-dehydratase (FabZ) | 3-hydroxyglutaryl-ACP methyl ester -> Enoylglutaryl-ACP methyl ester + Water | cytosol | - | 6666666.58861.peg.1561 | -
Enoyl-ACP-reductase (FabI) | Enoylglutaryl-ACP methyl ester + proton + Nicotinamide adenine dinucleotide phosphate - reduced -> Glutaryl-ACP methyl ester + Nicotinamide adenine dinucleotide phosphate | cytosol | - | 6666666.58861.peg.1561 | -
Glutaryl-ACP condensation catalyzed by FabB or FabF | Glutaryl-ACP methyl ester + proton + Malonyl-[acyl-carrier protein] -> 3-ketopimeloyl-ACP methyl ester + acyl carrier protein + Carbon dioxide | cytosol | - | 6666666.58861.peg.1561 | -
3-ketoacyl-ACP-reductase (FabG) | 3-ketopimeloyl-ACP methyl ester + proton + Nicotinamide adenine dinucleotide phosphate - reduced -> 3-hydroxypimeloyl-ACP methyl ester + Nicotinamide adenine dinucleotide phosphate | cytosol | - | 6666666.58861.peg.1561 | -
3-hydroxyacyl-ACP-dehydratase (FabZ) | 3-hydroxypimeloyl-ACP methyl ester -> Enoylpimeloyl-ACP methyl ester + Water | cytosol | - | 6666666.58861.peg.1561 | -
Enoyl-ACP-reductase (FabI) | Enoylpimeloyl-ACP methyl ester + proton + Nicotinamide adenine dinucleotide phosphate - reduced -> Nicotinamide adenine dinucleotide phosphate + Pimeloyl-ACP methyl ester | cytosol | - | 6666666.58861.peg.1561 | -
Cleavage of ester from pimeloyl-ACP methyl ester (BioH) | Water + Pimeloyl-ACP methyl ester -> proton + methanol + Pimeloyl-ACP | cytosol | 3.1.1.85 | 6666666.58861.peg.1561 | -